GCA_010120595.1 (dienerlab/2026_strain_course): S-(6-hydroxy-4-methylhexan-4-yl)-L-cysteinylglycine degradation
Organism: an organism or community that the file does not name
7 reactions and 3 genes.

reaction | equation | compartment | EC | gene rule | PMID
rxn00566_c0: L-Cysteine hydrogen-sulfide-lyase (deaminating; pyruvate-forming) | H2O + L-Cysteine → H+ + Pyruvate + NH3 + H2S | cytosol | 4.4.1.1 | CP038020_1_1560 or CP038020_1_815 or CP038020_1_816 | -
rxn01735_c0: L-Cystine L-Cysteine-lyase (deaminating) | H2O + L-Cystine ⇌ Pyruvate + NH3 + Thiocysteine | cytosol | 4.4.1.1 | CP038020_1_1560 or CP038020_1_815 or CP038020_1_816 | -
rxn00950_c0: Cystathionine L-homocysteine-lyase (deaminating) | H2O + Cystathionine → Pyruvate + NH3 + Homocysteine | cytosol | 4.4.1.13 | CP038020_1_1560 or CP038020_1_815 or CP038020_1_816 | -
rxn03379_c0: Selenocystathionine L-homocysteine-lyase (deaminating) | H2O + Selenocystathionine → Pyruvate + NH3 + Selenohomocysteine | cytosol | 4.4.1.13 | CP038020_1_1560 or CP038020_1_815 or CP038020_1_816 | -
rxn06282_c0: S-Alkyl-L-cysteine alkylthiol-lyase (deaminating) | H2O + H+ + S-Alkyl-L-cysteine → Pyruvate + NH3 + Alkyl thiol | cytosol | 4.4.1.13 | CP038020_1_1560 or CP038020_1_815 or CP038020_1_816 | -
rxn06404_c0: RS-CH2-CH(NH3+)COO- thiol-lyase (deaminating) | H2O + H+ + S-Aryl-L-cysteine → Pyruvate + NH3 + RSH | cytosol | 4.4.1.13 | CP038020_1_1560 or CP038020_1_815 or CP038020_1_816 | -
rxn15166_c0: L-cystathionine L-homocysteine-lyase (deaminating; pyruvate-forming) | H2O + (2R)-2-azaniumyl-4-{[(2R)-2-azaniumyl-2-carboxylatoethyl]sulfanyl}butanoate → Pyruvate + NH3 + Homocysteine | cytosol | 4.4.1.13 | CP038020_1_1560 or CP038020_1_815 or CP038020_1_816 | -